Lysine metabolism in Staphylococcus aureus subsp aureus CIGC340D
Subsystem of AGORA2 Staphylococcus aureus subsp aureus CIGC340D, a genome-scale metabolic model of Staphylococcus aureus subsp aureus CIGC340D, version 2.01. It holds 8 reactions and 8 genes.

1. 4-hydroxy-tetrahydrodipicolinate synthase (4HTHDS)
   L-Aspartate 4-semialdehyde + Pyruvate <-> 4-hydroxy-tetrahydrodipicolinate + Water + proton  (cytosol)
   Genes: 931455.3.1779.peg

2. 4-hydroxy-tetrahydrodipicolinate reductase (4HTHDR)
   4-hydroxy-tetrahydrodipicolinate + proton + Nicotinamide adenine dinucleotide - reduced <-> Water + Nicotinamide adenine dinucleotide + 2,3,4,5-Tetrahydrodipicolinate  (cytosol)
   Genes: 931455.3.1780.peg

3. L,L-diaminopimelate aminotransferase (irreversible) (26DAPLLATi)
   L-glutamate + Water + proton + 2,3,4,5-Tetrahydrodipicolinate -> LL-2,6-Diaminoheptanedioate + 2-Oxoglutarate  (cytosol)
   Genes: 931455.3.1781.peg

4. diaminopimelate epimerase (DAPE), EC 5.1.1.7
   LL-2,6-Diaminoheptanedioate <-> meso-2,6-Diaminoheptanedioate  (cytosol)
   Genes: DH43_RS12815

5. diaminopimelate decarboxylase (DAPDC), EC 4.1.1.20
   meso-2,6-Diaminoheptanedioate + proton -> Carbon dioxide + L-lysine  (cytosol)
   Genes: 931455.3.2058_21.peg

6. lysine decarboxylase (LYSDC), EC 4.1.1.18
   proton + L-lysine -> 1,5-Diaminopentane + Carbon dioxide  (cytosol)
   Genes: DH43_RS15365

7. Acetyl-L,L-diaminopimelate aminotransferase (ACEDIPIT), EC 2.6.1.-
   2-Oxoglutarate + N6-Acetyl-LL-2,6-diaminoheptanedioate <-> N Acetyl L 2 amino 6 oxopimelate + L-glutamate  (cytosol)
   Genes: 931455.3.1782.peg

8. N-acetyl-L,L-diaminopimelate deacetylase irreversible (DAPDAi)
   Water + N6-Acetyl-LL-2,6-diaminoheptanedioate -> LL-2,6-Diaminoheptanedioate + Acetate  (cytosol)
   Genes: 931455.3.1783_18.peg

Genes: 931455.3.1781.peg, 931455.3.1780.peg, 931455.3.1779.peg, 931455.3.1782.peg, 931455.3.1783_18.peg, 931455.3.2058_21.peg, DH43_RS12815, DH43_RS15365